B_producta (DriesClose/Validation-PaRMMoSaHN): pentose phosphate pathway (non-oxidative branch) II
Organism: an organism or community that the file does not name
18 reactions and 8 genes.

- PPi + D-fructose-6-phosphate → Phosphate + H+ + D-fructose-1,6-bisphosphate in the cytosol. diphosphate:D-fructose-6-phosphate 1-phosphotransferase (EC 2.7.1.90), encoded by OCPOBL_02655 or OCPOBL_11155.
- D-fructose-1,6-bisphosphate ⇌ Glycerone-phosphate + Glyceraldehyde3-phosphate in the cytosol. D-fructose-1,6-bisphosphate D-glyceraldehyde-3-phosphate-lyase (glycerone-phosphate-forming) (EC 4.1.2.13, 4.1.2.7), encoded by OCPOBL_10280 or OCPOBL_11125 or OCPOBL_14685 or OCPOBL_21585.
- Sedoheptulose 1,7-bisphosphate ⇌ Glycerone-phosphate + D-Erythrose4-phosphate in the cytosol. Sedoheptulose 1,7-bisphosphate D-glyceraldehyde-3-phosphate-lyase (EC 4.1.2.13, 4.1.2.7), encoded by OCPOBL_10280 or OCPOBL_11125 or OCPOBL_14685 or OCPOBL_21585.
- D-fructose-1-phosphate ⇌ Glycerone-phosphate + D-Glyceraldehyde in the cytosol. D-Fructose 1-phosphate D-glyceraldehyde-3-phosphate-lyase (EC 4.1.2.13, 4.1.2.7), encoded by OCPOBL_10280 or OCPOBL_11125 or OCPOBL_14685 or OCPOBL_21585.
- 1,6-di-O-phosphonato-beta-D-fructofuranose ⇌ Glycerone-phosphate + Glyceraldehyde3-phosphate in the cytosol. beta-D-fructose-1,6-bisphosphate D-glyceraldehyde-3-phosphate-lyase (glycerone-phosphate-forming) (EC 4.1.2.13, 4.1.2.7), encoded by OCPOBL_10280 or OCPOBL_11125 or OCPOBL_14685 or OCPOBL_21585.
- D-fructose-6-phosphate + Glyceraldehyde3-phosphate ⇌ D-Xylulose5-phosphate + D-Erythrose4-phosphate in the cytosol. D-Fructose 6-phosphate:D-glyceraldehyde-3-phosphate glycolaldehyde transferase (EC 2.2.1.1), no gene assigned.
- D-Ribulose5-phosphate ⇌ D-Xylulose5-phosphate in the cytosol. D-Ribulose-5-phosphate 3-epimerase (EC 5.1.3.1), encoded by OCPOBL_02120.
- Glyceraldehyde3-phosphate + Sedoheptulose7-phosphate ⇌ ribose-5-phosphate + D-Xylulose5-phosphate in the cytosol. Sedoheptulose-7-phosphate:D-glyceraldehyde-3-phosphate glycolaldehyde transferase (EC 2.2.1.1), no gene assigned.
- ribose-5-phosphate ⇌ D-Ribulose5-phosphate in the cytosol. D-ribose-5-phosphate aldose-ketose-isomerase (EC 5.3.1.6), encoded by OCPOBL_14460.
- alpha-D-Ribose 5-phosphate ⇌ D-Ribulose5-phosphate in the cytosol. D-ribose-5-phosphate aldose-ketose-isomerase (EC 5.3.1.6), encoded by OCPOBL_14460.
- ribose-5-phosphate + Aminofructose 6-phosphate ⇌ Sedoheptulose7-phosphate + Iminoerythrose 4-phosphate in the cytosol. sedoheptulose-7-phosphate:D-glyceraldehyde-3-phosphate glycolaldehydetransferase (EC 2.2.1.1), no gene assigned.
- TPP + Sedoheptulose7-phosphate ⇌ ribose-5-phosphate + 2-(1,2-Dihydroxyethyl)-TPP in the cytosol. D-Sedoheptulose-7-phosphate:thiamin diphosphate glycolaldehydetransferase (EC 2.2.1.1), no gene assigned.
- TPP + D-Xylulose5-phosphate ⇌ Glyceraldehyde3-phosphate + 2-(1,2-Dihydroxyethyl)-TPP in the cytosol. D-xylulose-5-phosphate:thiamin diphosphate glycolaldehydetransferase (EC 2.2.1.1), no gene assigned.
- Glyceraldehyde3-phosphate + Sedoheptulose7-phosphate ⇌ D-Xylulose5-phosphate + alpha-D-Ribose 5-phosphate in the cytosol. Sedoheptulose-7-phosphate:D-glyceraldehyde-3-phosphate glycolaldehyde transferase (EC 2.2.1.1), no gene assigned.
- Glyceraldehyde3-phosphate + 6-O-phosphonato-beta-D-fructofuranose ⇌ D-Xylulose5-phosphate + D-Erythrose4-phosphate in the cytosol. beta-D-Fructose 6-phosphate:D-glyceraldehyde-3-phosphate glycolaldehyde transferase (EC 2.2.1.1), no gene assigned.
- Aminofructose 6-phosphate + alpha-D-Ribose 5-phosphate ⇌ Sedoheptulose7-phosphate + Iminoerythrose 4-phosphate in the cytosol. sedoheptulose-7-phosphate:D-glyceraldehyde-3-phosphate glycolaldehydetransferase (EC 2.2.1.1), no gene assigned.
- TPP + Sedoheptulose7-phosphate ⇌ 2-(1,2-Dihydroxyethyl)-TPP + alpha-D-Ribose 5-phosphate in the cytosol. D-Sedoheptulose-7-phosphate:thiamin diphosphate glycolaldehydetransferase (EC 2.2.1.1), no gene assigned.
- PPi + 6-O-phosphonato-beta-D-fructofuranose → Phosphate + H+ + 1,6-di-O-phosphonato-beta-D-fructofuranose in the cytosol. diphosphate:beta-D-fructose-6-phosphate 1-phosphotransferase (EC 2.7.1.90), encoded by OCPOBL_02655 or OCPOBL_11155.

Genes: OCPOBL_02655, OCPOBL_11155, OCPOBL_14460, OCPOBL_10280, OCPOBL_11125, OCPOBL_14685, OCPOBL_21585, OCPOBL_02120